Streptomycin biosynthesis in Thermodesulfobium narugense DSM 14796
Subsystem of KBase model GCF_000212395.1, a genome-scale metabolic model of Thermodesulfobium narugense DSM 14796. It holds 6 reactions and 7 genes.
The model file names no subsystems; reactions are grouped by the subsystem or pathway that their identifiers have in BiGG, VMH, KEGG or MetaCyc, so a group may be only a fragment of its pathway.

- Glucose-1-phosphate + TTP <-> PPi + dTDPglucose in the cytosol. dTTP:alpha-D-glucose-1-phosphate thymidylyltransferase (EC 2.7.7.24), encoded by THENA_RS00270.
- dTDPglucose -> H2O + dTDP-4-oxo-6-deoxy-D-glucose in the cytosol. dTDPglucose 4,6-hydro-lyase (EC 4.2.1.46), encoded by THENA_RS03940.
- dTDP-4-oxo-6-deoxy-D-glucose <-> dTDP-4-oxo-L-rhamnose in the cytosol. dTDP-4-dehydro-6-deoxy-D-glucose 3,5-epimerase (EC 5.1.3.13), encoded by THENA_RS02010 and THENA_RS06085.
- NADP + dTDP-rhamnose <-> NADPH + H+ + dTDP-4-oxo-L-rhamnose in the cytosol. dTDP-6-deoxy-L-mannose:NADP+ 4-oxidoreductase (EC 1.1.1.133), encoded by THENA_RS00275.
- H2O + Inositol 3-phosphate -> Phosphate + L-Inositol in the cytosol. 1D-myo-Inositol 3-phosphate phosphohydrolase (EC 3.1.3.25), encoded by THENA_RS04855.
- ATP + D-Glucose <-> ADP + H+ + D-glucose-6-phosphate in the cytosol. ATP:D-glucose 6-phosphotransferase (EC 2.7.1.1, 2.7.1.2), encoded by THENA_RS07185.